One subsystem of The Consensus Genome-Scale Metabolic Model of Yeast (hongzhonglu/digital_cell_course), a genome-scale metabolic model of Saccharomyces cerevisiae S288C: 25 reactions and 11 genes.

1. acetyl-CoA carboxylase, reaction, EC 6.3.4.14
   acetyl-CoA + ATP + bicarbonate => ADP + H+ + malonyl-CoA + phosphate  (cytoplasm)
   Genes: BPL1 and ACC1
   KEGG R00742; MetaNetX MNXR95219

2. fatty-acyl-CoA synthase (n-C16:0CoA), EC 2.3.1.86
   acetyl-CoA + 21 H+ + 7 malonyl-CoA + 14 NADPH => 7 CO2 + 7 CoA + 7 H2O + 14 NADP(+) + palmitoyl-CoA  (cytoplasm)
   Genes: FAS1 and FAS2
   Evidence: PMID 22345606

3. fatty-acyl-CoA synthase (n-C18:0CoA), EC 2.3.1.86
   acetyl-CoA + 24 H+ + 8 malonyl-CoA + 16 NADPH => 8 CO2 + 8 CoA + 8 H2O + 16 NADP(+) + stearoyl-CoA  (cytoplasm)
   Genes: FAS1 and FAS2
   Evidence: PMID 22345606

4. fatty-acid--CoA ligase (dodecanoate), ER membrane, EC 6.2.1.3
   CoA + ATP + laurate <=> lauroyl-CoA + AMP + diphosphate  (endoplasmic reticulum membrane)
   Genes: FAA1
   Evidence: PMID 22345606
   MetaNetX MNXR120051

5. fatty-acid--CoA ligase (tetradecanoate), ER membrane, EC 6.2.1.3
   CoA + ATP + myristate <=> myristoyl-CoA + AMP + diphosphate  (endoplasmic reticulum membrane)
   Genes: FAA4 or FAA1
   Evidence: PMID 22345606
   MetaNetX MNXR126663

6. fatty-acid--CoA ligase (hexadecanoate), ER membrane, EC 6.2.1.3
   CoA + ATP + palmitate <=> palmitoyl-CoA + AMP + diphosphate  (endoplasmic reticulum membrane)
   Genes: FAA4 or FAA1
   Evidence: PMID 22345606
   KEGG R01280; MetaNetX MNXR99153

7. fatty-acid--CoA ligase (hexadecenoate), ER membrane, EC 6.2.1.3
   CoA + ATP + palmitoleate <=> palmitoleoyl-CoA(4-) + AMP + diphosphate  (endoplasmic reticulum membrane)
   Genes: FAA4 or FAA1
   Evidence: PMID 22345606
   MetaNetX MNXR126667

8. fatty-acid--CoA ligase (octadecanoate), ER membrane, EC 6.2.1.3
   CoA + ATP + stearate <=> stearoyl-CoA + AMP + diphosphate  (endoplasmic reticulum membrane)
   Genes: FAA4 or FAA1
   Evidence: PMID 22345606
   MetaNetX MNXR99164

9. fatty-acid--CoA ligase (octadecenoate), ER membrane, EC 6.2.1.3
   CoA + ATP + oleate <=> oleoyl-CoA + AMP + diphosphate  (endoplasmic reticulum membrane)
   Genes: FAA4 or FAA1
   Evidence: PMID 22345606
   MetaNetX MNXR122919

10. fatty-acid--CoA ligase (dodecanoate), lipid particle, EC 6.2.1.3
   CoA + ATP + laurate <=> diphosphate + AMP + lauroyl-CoA  (lipid particle)
   Genes: FAA1
   Evidence: PMID 22345606
   MetaNetX MNXR120051

11. fatty-acid--CoA ligase (tetradecanoate), lipid particle, EC 6.2.1.3
   CoA + ATP + myristate <=> diphosphate + AMP + myristoyl-CoA  (lipid particle)
   Genes: FAA4 or FAA1
   Evidence: PMID 22345606
   MetaNetX MNXR126663

12. fatty-acid--CoA ligase (hexadecanoate), lipid particle, EC 6.2.1.3
   CoA + ATP + palmitate <=> diphosphate + AMP + palmitoyl-CoA  (lipid particle)
   Genes: FAA4 or FAA1
   Evidence: PMID 22345606
   KEGG R01280; MetaNetX MNXR99153

13. fatty-acid--CoA ligase (hexadecenoate), lipid particle, EC 6.2.1.3
   CoA + ATP + palmitoleate <=> diphosphate + AMP + palmitoleoyl-CoA(4-)  (lipid particle)
   Genes: FAA4 or FAA1
   Evidence: PMID 22345606
   MetaNetX MNXR126667

14. fatty-acid--CoA ligase (octadecanoate), lipid particle, EC 6.2.1.3
   CoA + ATP + stearate <=> diphosphate + AMP + stearoyl-CoA  (lipid particle)
   Genes: FAA4 or FAA1
   Evidence: PMID 22345606
   MetaNetX MNXR99164

15. fatty-acid--CoA ligase (octadecenoate), lipid particle, EC 6.2.1.3
   CoA + ATP + oleate <=> diphosphate + AMP + oleoyl-CoA  (lipid particle)
   Genes: FAA4 or FAA1
   Evidence: PMID 22345606
   MetaNetX MNXR122919

16. fatty-acid--CoA ligase (arachidate), cell envelope, EC 6.2.1.3
   ATP + CoA + arachidate <=> AMP + diphosphate + icosanoyl-CoA  (cell envelope)
   Genes: FAA3
   Evidence: PMID 22345606

17. fatty-acid--CoA ligase (behenate), cell envelope, EC 6.2.1.3
   ATP + CoA + behenate <=> AMP + diphosphate + docosanoyl-CoA  (cell envelope)
   Genes: FAA3
   Evidence: PMID 22345606

18. fatty-acid--CoA ligase (lignoceric acid), cell envelope, EC 6.2.1.3
   ATP + CoA + lignoceric acid <=> AMP + diphosphate + tetracosanoyl-CoA  (cell envelope)
   Genes: FAA3
   Evidence: PMID 22345606
   MetaNetX MNXR126665

19. fatty-acid--CoA ligase (cerotic acid), cell envelope, EC 6.2.1.3
   ATP + CoA + cerotic acid <=> AMP + diphosphate + hexacosanoyl-CoA  (cell envelope)
   Genes: FAA3
   Evidence: PMID 22345606
   MetaNetX MNXR128076

20. long-chain-fatty-acid---CoA ligase, EC 6.2.1.3
   ATP + CoA + (9Z,12Z)-octadecadienoate => AMP + diphosphate + trans-2,cis-9-octadecadienoyl-CoA  (cytoplasm)
   Genes: FAA1 or FAA2 or FAA4 or FAA3
   MetaNetX MNXR99175
   Note: metabolites observed in metabolomics data (PR #156)

21. acetyl-CoA ACP transacylase
   acetyl-CoA + ACP1 <=> acetyl-ACP + CoA  (mitochondrion)
   Genes: ACP1
   Evidence: PMID 15387819
   KEGG R01624; MetaNetX MNXR95376

22. B-ketoacyl-ACP synthase (acetoacetyl-ACP), EC 2.3.1.41
   acetyl-ACP + carboxyacetyl-ACP + H+ => CO2 + ACP1 + acetoacetyl-ACP  (mitochondrion)
   Genes: CEM1 and ACP1
   Evidence: PMID 8412701

23. malonyl-CoA-ACP transacylase, EC 2.3.1.39
   malonyl-CoA + ACP1 <=> carboxyacetyl-ACP + CoA  (mitochondrion)
   Genes: ACP1 and MCT1
   Evidence: PMID 15387819
   KEGG R01626; MetaNetX MNXR101421

24. B-ketoacyl-ACP synthase (3-oxo-hexanoyl-ACP), EC 2.3.1.41
   carboxyacetyl-ACP + H+ + butanoyl-ACP => CO2 + ACP1 + 3-oxo-hexanoyl-ACP  (mitochondrion)
   Genes: CEM1 and ACP1
   Evidence: PMID 8412701

25. B-ketoacyl-ACP synthase (3-oxo-octanoyl-ACP), EC 2.3.1.41
   carboxyacetyl-ACP + H+ + hexanoyl-ACP => CO2 + ACP1 + 3-oxo-octanoyl-ACP  (mitochondrion)
   Genes: CEM1 and ACP1
   Evidence: PMID 8412701

Genes: ACP1, BPL1, ACC1, MCT1, FAS1, FAS2, CEM1, FAA1, FAA4, FAA3, FAA2

Subsystem: Fatty acid biosynthesis